One subsystem of Path2Models BMID000000140367, a genome-scale metabolic model of Cellulomonas fimi (strain ATCC 484 / DSM 20113 / JCM 1341 / NBRC 15513 / NCIMB 8980 / NCTC 7547): 33 reactions and 55 genes.
The model assigns no subsystems; reactions are grouped by the KEGG pathway of their KEGG reaction, so a group may be only a fragment of its pathway. Arrows are two-way because the pipeline did not curate directions.

1. D-mannose 6-phosphate 1,6-phosphomutase, EC 5.4.2.8
   alpha-D-mannose 1-phosphate(2-) ⇌ D-mannopyranose 6-phosphate(2-)  (intracellular)
   Genes: Celf_2484 or Celf_2854 or MetaCyc_GJFK_1052_MONOMER

2. D-mannose-6-phosphate aldose-ketose-isomerase, EC 5.3.1.8
   beta-D-fructofuranose 6-phosphate(2-) ⇌ D-mannopyranose 6-phosphate(2-)  (intracellular)
   Genes: Celf_2525 or MetaCyc_GJFK_2559_MONOMER

3. UDP-glucose 4-epimerase, EC 5.1.3.2
   UDP-D-glucose(2-) ⇌ UDP-alpha-D-galactose  (intracellular)
   Genes: Celf_3172 or MetaCyc_GJFK_3215_MONOMER

4. UDP-glucose:alpha-D-galactose-1-phosphate uridylyltransferase, EC 2.7.7.12
   alpha-D-galactose 1-phosphate(2-) + UDP-D-glucose(2-) ⇌ alpha-D-glucose 1-phosphate(2-) + UDP-alpha-D-galactose  (intracellular)
   Genes: Celf_1151 or MetaCyc_GJFK_1161_MONOMER

5. alpha-D-Glucose 1-phosphate 1,6-phosphomutase, EC 5.4.2.10, 5.4.2.2, 5.4.2.5, 5.4.2.6, 5.4.2.8
   alpha-D-glucose 6-phosphate(2-) ⇌ alpha-D-glucose 1-phosphate(2-)  (intracellular)
   Genes: Celf_3610 or MetaCyc_GJFK_2518_MONOMER or MetaCyc_GJFK_2893_MONOMER or MetaCyc_GJFK_3663_MONOMER

6. UTP:alpha-D-glucose-1-phosphate uridylyltransferase, EC 2.7.7.9
   H(+) + diphosphate(3-) + UDP-D-glucose(2-) ⇌ H(+) + UTP (3-) + alpha-D-glucose 1-phosphate(2-)  (intracellular)
   Genes: Celf_3091 or MetaCyc_GJFK_3133_MONOMER

7. ATP:alpha-D-glucose-1-phosphate adenylyltransferase, EC 2.7.7.27
   H(+) + ATP + alpha-D-glucose 1-phosphate(2-) ⇌ diphosphate(3-) + ADP-D-glucose  (intracellular)
   Genes: Celf_1718 or MetaCyc_GJFK_1738_MONOMER

8. UTP:N-acetyl-alpha-D-glucosamine-1-phosphate uridylyltransferase, EC 2.7.7.23
   H(+) + diphosphate(3-) + UDP-N-acetyl-alpha-D-glucosamine(2-) ⇌ H(+) + UTP (3-) + N-acetyl-alpha-D-glucosamine 1-phosphate(2-)  (intracellular)
   Genes: Celf_3052 or MetaCyc_GJFK_3092_MONOMER

9. Acetyl-CoA:D-glucosamine-1-phosphate N-acetyltransferase, EC 2.3.1.157
   H(+) + CoA + N-acetyl-alpha-D-glucosamine 1-phosphate(2-) ⇌ acetyl-CoA(4-) + alpha-D-glucosamine 1-phosphate(1-)  (intracellular)
   Genes: Celf_3052 or MetaCyc_GJFK_3092_MONOMER

10. acetyl-CoA:D-glucosamine-6-phosphate N-acetyltransferase, EC 2.3.1.4
   H(+) + CoA + N-acetyl-D-glucosamine 6-phosphate ⇌ acetyl-CoA(4-) + 2-ammonio-2-deoxy-D-glucopyranose 6-phosphate(1-)  (intracellular)
   Genes: Celf_2792

11. L-glutamine:D-fructose-6-phosphate isomerase (deaminating), EC 2.6.1.16
   L-glutamine zwitterion + beta-D-fructofuranose 6-phosphate(2-) ⇌ 2-ammonio-2-deoxy-D-glucopyranose 6-phosphate(1-) + L-glutamate  (intracellular)
   Genes: Celf_1048 or Celf_1351 or MetaCyc_GJFK_1058_MONOMER

12. D-glucosamine-6-phosphate aminohydrolase (ketol isomerizing), EC 3.5.99.6
   H2O + 2-ammonio-2-deoxy-D-glucopyranose 6-phosphate(1-) ⇌ NH4(+) + beta-D-fructofuranose 6-phosphate(2-)  (intracellular)
   Genes: Celf_1351 or Celf_1048 or MetaCyc_GJFK_1362_MONOMER

13. alpha-D-Glucose 6-phosphate ketol-isomerase, EC 5.3.1.9
   beta-D-fructofuranose 6-phosphate(2-) ⇌ alpha-D-glucose 6-phosphate(2-)  (intracellular)
   Genes: Celf_1341 or MetaCyc_GJFK_1352_MONOMER

14. Protein-N(pai)-phosphohistidine:sugar N(pai)-phosphotransferase, EC 2.7.1.69
   2 H(+) + alpha-D-glucose 6-phosphate(2-) + Protein histidine ⇌ D-glucopyranose + Protein N(pi)-phospho-L-histidine  (intracellular)
   Genes: Celf_1410

15. Protein-N(pai)-phosphohistidine:sugar N(pai)-phosphotransferase, EC 2.7.1.69
   2 H(+) + N-acetyl-beta-muramate 6-phosphate + Protein histidine ⇌ N-acetylmuramate + Protein N(pi)-phospho-L-histidine  (intracellular)
   Genes: Celf_1410

16. Protein-N(pai)-phosphohistidine:sugar N(pai)-phosphotransferase, EC 2.7.1.69
   2 H(+) + N-acetyl-D-glucosamine 6-phosphate + Protein histidine ⇌ N-acetyl-D-glucosamine + Protein N(pi)-phospho-L-histidine  (intracellular)
   Genes: Celf_1406 or Celf_1408 or Celf_1409

17. chitobiose N-acetylglucosaminohydrolase, EC 3.2.1.52
   N,N'-diacetylchitobiose + H2O ⇌ 2 N-acetyl-D-glucosamine  (intracellular)
   Genes: Celf_0080 or Celf_2983 or Celf_3081

18. D-Mannitol:NAD+ 2-oxidoreductase, EC 3.2.1.14
   H2O + chitin ⇌ N-acetyl-D-glucosamine + chitin  (intracellular)
   Genes: Celf_3161

19. [1,4-(N-Acetyl-beta-D-glucosaminyl)]n glycanohydrolase, EC 3.2.1.14
   H2O + chitin ⇌ N-acetyl-D-glucosaminide + chitin  (intracellular)
   Genes: Celf_3161

20. ATP:alpha-D-glucose 6-phosphotransferase, EC 2.7.1.1, 2.7.1.2
   H(+) + alpha-D-glucose 6-phosphate(2-) + ADP ⇌ ATP + alpha-D-glucose  (intracellular)
   Genes: Celf_2174 or Celf_1033 or Celf_2244

21. Polyphosphate:D-glucose 6-phosphotransferase, EC 2.7.1.63
   an oligophosphate + alpha-D-glucose ⇌ an oligophosphate + alpha-D-glucose 6-phosphate(2-)  (intracellular)
   Genes: Celf_1033 or Celf_2244 or Celf_2174

22. ATP:D-fructose 6-phosphotransferase, EC 2.7.1.1, 2.7.1.4
   H(+) + ADP + beta-D-fructofuranose 6-phosphate(2-) ⇌ beta-D-fructofuranose + ATP  (intracellular)
   Genes: Celf_2920

23. N-Acetyl-D-glucosamine-6-phosphate amidohydrolase, EC 3.5.1.25
   H2O + N-acetyl-D-glucosamine 6-phosphate ⇌ acetate + 2-ammonio-2-deoxy-D-glucopyranose 6-phosphate(1-)  (intracellular)
   Genes: Celf_2792 or MetaCyc_GJFK_2830_MONOMER

24. D-Glucosamine 1-phosphate 1,6-phosphomutase, EC 5.4.2.10, 5.4.2.2
   alpha-D-glucosamine 1-phosphate(1-) ⇌ 2-ammonio-2-deoxy-D-glucopyranose 6-phosphate(1-)  (intracellular)
   Genes: Celf_1042 or MetaCyc_GJFK_1052_MONOMER

25. UTP:alpha-D-galactose-1-phosphate uridylyltransferase, EC 2.7.7.10
   H(+) + diphosphate(3-) + UDP-alpha-D-galactose ⇌ H(+) + UTP (3-) + alpha-D-galactose 1-phosphate(2-)  (intracellular)
   Genes: Celf_1151

26. ATP:D-galactose 1-phosphotransferase, EC 2.7.1.6
   H(+) + alpha-D-galactose 1-phosphate(2-) + ADP ⇌ ATP + D-galactopyranose  (intracellular)
   Genes: Celf_1150

27. GTP:alpha-D-mannose-1-phosphate guanylyltransferase, EC 2.7.7.13
   H(+) + GTP + alpha-D-mannose 1-phosphate(2-) ⇌ diphosphate(3-) + GDP-alpha-D-mannose  (intracellular)
   Genes: MetaCyc_GJFK_2906_MONOMER

28. Phosphoenolpyruvate:UDP-N-acetyl-D-glucosamine 1-carboxyvinyl-transferase, EC 2.5.1.7
   UDP-N-acetyl-alpha-D-glucosamine(2-) + phosphoenolpyruvate ⇌ UDP-N-acetyl-3-O-(1-carboxylatovinyl)-alpha-D-glucosamine + phosphate  (intracellular)
   Genes: Celf_2455 or MetaCyc_GJFK_2487_MONOMER

29. UDP-N-acetylmuramate:NADP+ oxidoreductase, EC 1.1.1.158
   H(+) + NADH(2-) + UDP-N-acetyl-3-O-(1-carboxylatovinyl)-alpha-D-glucosamine ⇌ UDP-N-acetyl-alpha-D-muramate + NAD(+)  (intracellular)
   Genes: Celf_0977

30. UDP-glucose:NAD+ 6-oxidoreductase, EC 1.1.1.22
   H2O + UDP-D-glucose(2-) + 2 NAD(+) ⇌ 3 H(+) + 2 NADH(2-) + UDP-alpha-D-glucuronate(3-)  (intracellular)
   Genes: Celf_0730 or Celf_3611 or MetaCyc_GJFK_735_MONOMER or MetaCyc_GJFK_3664_MONOMER

31. UDP-N-acetylmuramate:NADP+ oxidoreductase, EC 1.1.1.158
   H(+) + UDP-N-acetyl-3-O-(1-carboxylatovinyl)-alpha-D-glucosamine + NADPH ⇌ NADP(+) + UDP-N-acetyl-alpha-D-muramate  (intracellular)
   Genes: Celf_0977 or MetaCyc_GJFK_986_MONOMER

32. D-xylose xylohydrolase, EC 3.2.1.37
   H2O + 1,4-beta-D-Xylan ⇌ D-xylose + 1,4-beta-D-Xylan  (intracellular)
   Genes: Celf_3270

33. alpha-L-arabinan arabinofuranohydrolase, EC 3.2.1.55
   H2O + Arabinan ⇌ L-arabinopyranose + Arabinan  (intracellular)
   Genes: Celf_0903 or Celf_1746 or Celf_3249 or Celf_3321

Genes: Celf_1410, Celf_1341, MetaCyc_GJFK_1352_MONOMER, Celf_3610, MetaCyc_GJFK_2518_MONOMER, MetaCyc_GJFK_2893_MONOMER, MetaCyc_GJFK_3663_MONOMER, Celf_2174, Celf_1033, Celf_2244, Celf_3091, MetaCyc_GJFK_3133_MONOMER, Celf_0730, Celf_3611, MetaCyc_GJFK_735_MONOMER, MetaCyc_GJFK_3664_MONOMER, Celf_2920, Celf_2525, MetaCyc_GJFK_2559_MONOMER, Celf_2484, Celf_2854, MetaCyc_GJFK_1052_MONOMER, Celf_3172, MetaCyc_GJFK_3215_MONOMER, Celf_1151, MetaCyc_GJFK_1161_MONOMER, Celf_1150, Celf_1048, Celf_1351, MetaCyc_GJFK_1058_MONOMER, Celf_3270, Celf_1718, MetaCyc_GJFK_1738_MONOMER, Celf_3052, MetaCyc_GJFK_3092_MONOMER, MetaCyc_GJFK_1362_MONOMER, Celf_2792, MetaCyc_GJFK_2830_MONOMER, Celf_1042, Celf_2455, MetaCyc_GJFK_2487_MONOMER, Celf_0977, MetaCyc_GJFK_986_MONOMER, Celf_0080, Celf_2983, Celf_3081, Celf_3161, Celf_1406, Celf_1408, Celf_1409, Celf_0903, Celf_1746, Celf_3249, Celf_3321, MetaCyc_GJFK_2906_MONOMER

Subsystem: Amino sugar and nucleotide sugar metabolism